One subsystem of 1550024.413 (emmamglass/ProbioticsAndWomensHealth), a genome-scale metabolic model of Ruthenibacterium lactatiformans: 9 reactions and 7 genes.
The model file names no subsystems; reactions are grouped by the subsystem or pathway that their identifiers have in BiGG, VMH, KEGG or MetaCyc, so a group may be only a fragment of its pathway.
Gene identifiers with a prefix, such as ssg:Selsp_0394, appear to be sequence matches in KEGG and can belong to other species.

1. D-Glycero-Beta-D-Manno-Heptose 1,7-Bisphosphate 7-Phosphohydrolase, EC 3.1.3.82
   D-Glycero-D-manno-heptose1-7-bisphosphate + H2O <-> D-Glycero-D-manno-heptose1-phosphate + Phosphate  (cytosol)
   Genes: ssg:Selsp_0394

2. Endotoxin Synthesis (myristoyl transferase), EC 2.3.1.-
   kdo2-lipid a + ACP <-> Lauroyl-KDO2-lipid IV(A) + Myristoyl-ACP  (cytosol)
   Genes: btrh:F543_17070

3. sedoheptulose 7-phosphate isomerase, EC 5.3.1.28
   Sedoheptulose7-phosphate <-> D-Glycero-D-manno-heptose7-phosphate  (cytosol)
   Genes: ssg:Selsp_0013

4. D-glycero-alpha-D-manno-heptose 7-phosphate aldose-ketose-isomerase, EC 5.3.1.28
   Sedoheptulose7-phosphate <-> (5R)-5-[(1R)-1-hydroxy-2-(phosphonatooxy)ethyl]-alpha-D-lyxopyranose  (cytosol)
   Genes: ssg:Selsp_0013

5. ATP:D-glycero-alpha-D-manno-heptose 7-phosphate 1-phosphotransferase, EC 2.7.1.168
   ATP + (5R)-5-[(1R)-1-hydroxy-2-(phosphonatooxy)ethyl]-alpha-D-lyxopyranose <-> (5R)-5-[(1R)-1-hydroxy-2-(phosphonatooxy)ethyl]-1-O-phosphonato-alpha-D-lyxopyranose + ADP + H+  (cytosol)
   Genes: fva:FV113G1_09550

6. D-Glycero-Alpha-D-Manno-Heptose 1,7-Bisphosphate 7-Phosphohydrolase, EC 3.1.3.83
   (5R)-5-[(1R)-1-hydroxy-2-(phosphonatooxy)ethyl]-1-O-phosphonato-alpha-D-lyxopyranose + H2O <-> 1-O-phosphonato-D-glycero-alpha-D-manno-heptopyranose + Phosphate  (cytosol)
   Genes: ssg:Selsp_0394

7. Gtp:D-Glycero-Alpha-D-Manno-Heptose 1-Phosphate Guanylyltransferase, EC 2.7.7.71
   1-O-phosphonato-D-glycero-alpha-D-manno-heptopyranose + GTP <-> GDP-D-alpha-D-heptose + PPi  (cytosol)
   Genes: fva:FV113G1_09570

8. Udp-2,3-Bis(3-Hydroxytetradecanoyl)Glucosamine:2,3-Bis-(3-Hydroxytetradecanoyl)-Alpha-D-Glucosaminyl-1-Phosphate 2,3-Bis(3-Hydroxytetradecanoyl)-Glucosaminyltransferase, EC 2.4.1.182
   UDP-2,3-bis(3-hydroxytetradecanoyl)glucosamine + Lipid X <-> Lipid A disaccharide + UDP  (cytosol)
   Genes: bacc:BRDCF_p905

9. CTP:3-deoxy-D-manno-octulosonate cytidylyltransferase, EC 2.7.7.38
   KDO + CTP -> CMP-KDO + PPi + H+  (cytosol)
   Genes: lyj:FKV23_08795

Subsystem: Lipopolysaccharide biosynthesis